One subsystem of 1328.24 (emmamglass/PATHGENN), a genome-scale metabolic model of Streptococcus anginosus: 3 reactions and 5 genes.
The model file names no subsystems; reactions are grouped by the subsystem or pathway that their identifiers have in BiGG, VMH, KEGG or MetaCyc, so a group may be only a fragment of its pathway.
Identifiers like sans:DK43_06125 are KEGG genes, often of other species, which seem to stand in for this genome's matching genes.

- Carbamate + ATP <=> ADP + Carbamoylphosphate in the cytosol. ATP:carbamate phosphotransferase (EC 2.7.2.2), encoded by haxi:HAALTHF_04080n or sans:DK43_06125 or sans:DK43_06120 or sans:DK43_07380.
- Ethylnitronate + O2 + H+ + FMNH2 <=> Nitrite + H2O + FMN + Acetaldehyde in the cytosol. ethylnitronate:oxygen 2-oxidoreductase (nitrite-forming) (EC 1.13.12.16), encoded by amij:EQM06_11510.
- 2 H2O + 3 NADP + NH3 => 3 NADPH + 4 H+ + Nitrite in the cytosol. Nitrite Reductase (Nad(P)H) (EC 1.7.1.4), no gene assigned.

Genes: haxi:HAALTHF_04080n, sans:DK43_06125, sans:DK43_06120, sans:DK43_07380, amij:EQM06_11510

Subsystem: Nitrogen metabolism